One subsystem of Path2Models BMID000000140570, a genome-scale metabolic model of Sphingobium japonicum (strain NBRC 101211 / UT26S): 2 reactions.
The model assigns no subsystems; reactions are grouped by the KEGG pathway of their KEGG reaction, so a group may be only a fragment of its pathway. Arrows are two-way because the pipeline did not curate directions.

1. 2-trans,6-trans-farnesol:NADP+ 1-oxidoreductase, EC 1.1.1.216
   H(+) + (2E,6E)-farnesal + NADPH <-> (2E,6E)-farnesol + NADP(+)  (intracellular)

2. Cholesterol:NADP+ delta7-oxidoreductase, EC 1.3.1.21
   H(+) + NADPH + cholesta-5,7-dien-3beta-ol <-> cholesterol + NADP(+)  (intracellular)

Subsystem: Insect hormone biosynthesis